Citric acid cycle in Staphylococcus aureus M1092
Subsystem of AGORA2 Staphylococcus aureus M1092, a genome-scale metabolic model of Staphylococcus aureus M1092, version 2.01. It holds 21 reactions and 21 genes.

1. aconitase (half-reaction A, Citrate hydro-lyase) (ACONTa), EC 4.2.1.3
   Citrate <=> cis-Aconitate + Water  (cytosol)
   Genes: unknown gene and U5M_RS13905
   MetaNetX MNXR443

2. aconitase (half-reaction B, Isocitrate hydro-lyase) (ACONTb), EC 4.2.1.3
   cis-Aconitate + Water <=> Isocitrate  (cytosol)
   Genes: unknown gene and U5M_RS13905
   MetaNetX MNXR30609

3. isocitrate dehydrogenase NAD irreversible (ICDHxi)
   Isocitrate + Nicotinamide adenine dinucleotide => 2-Oxoglutarate + Carbon dioxide + Nicotinamide adenine dinucleotide - reduced  (cytosol)

4. 2-oxoglutarate synthase (rev) (OOR2r), EC 1.2.7.3
   Carbon dioxide + Reduced ferredoxin + Succinyl-CoA <=> 2-Oxoglutarate + Coenzyme A + Oxidized ferredoxin + proton  (cytosol)
   Genes: U5M_RS13600 or U5M_RS13605
   MetaNetX MNXR84838

5. 2-oxoglutarate dehydrogenase (r0163c), EC 1.2.4.2
   2-Oxoglutarate + proton + Thiamine diphosphate => 3-Carboxy-1-hydroxypropyl-ThPP + Carbon dioxide  (cytosol)
   Genes: 1158466.3.2015_12.peg or 1158466.3.2016_11.peg
   MetaNetX MNXR70375

6. 3-Carboxy-1-hydroxypropyl-ThPP:lipoamide (3CARLPDH), EC 1.2.4.2
   3-Carboxy-1-hydroxypropyl-ThPP + lipoamide <=> S-Succinyldihydrolipoamide + Thiamine diphosphate  (cytosol)
   Genes: 1158466.3.2015_12.peg or 1158466.3.2016_11.peg
   MetaNetX MNXR79613

7. Isocitrate Dehydrogenase (NADP) (ICDHy), EC 1.1.1.42
   Isocitrate + Nicotinamide adenine dinucleotide phosphate => 2-Oxoglutarate + Carbon dioxide + Nicotinamide adenine dinucleotide phosphate - reduced  (cytosol)
   Genes: 1158466.3.2295_7.peg

8. Oxaloacetate synthase, reversible (OAASr), EC 2.3.3.1, 2.3.3.3, 4.1.3.7
   Citrate + Coenzyme A + proton <=> Acetyl-CoA + Water + Oxaloacetate  (cytosol)
   Genes: 1158466.3.2296.peg
   MetaNetX MNXR1298

9. Malate Dehydrogenase (MDH), EC 1.1.1.299, 1.1.1.37
   L-malate + Nicotinamide adenine dinucleotide <=> proton + Nicotinamide adenine dinucleotide - reduced + Oxaloacetate  (cytosol)
   Genes: 1158466.3.874_38.peg
   Rhea 21435; KEGG R00342; MetaNetX MNXR101439

10. phosphoenolpyruvate carboxykinase (PPCK), EC 4.1.1.49
   ATP + Oxaloacetate => ADP + Carbon dioxide + Phosphoenolpyruvate  (cytosol)
   Genes: 1158466.3.2386_20.peg

11. succinate dehyrdogenase (SUCD4), EC 1.3.99.1
   Flavin adenine dinucleotide reduced + Ubiquinone-8 <=> Flavin adenine dinucleotide oxidized + Ubiquinol-8  (cytosol)
   Genes: (U5M_RS12890 and U5M_RS12885) or U5M_RS12880
   MetaNetX MNXR84240

12. fumarate reductase (FRD7), EC 1.3.99.1
   Fumarate + Ubiquinol-8 => Ubiquinone-8 + Succinate  (cytosol)

13. succinate dehydrogenase (SUCD1), EC 1.3.5.2
   Flavin adenine dinucleotide oxidized + Succinate <=> Flavin adenine dinucleotide reduced + Fumarate  (cytosol)
   Genes: U5M_RS12890 and U5M_RS12885 and U5M_RS12880
   MetaNetX MNXR82874

14. Fumarase (FUM), EC 4.2.1.2
   Fumarate + Water <=> L-malate  (cytosol)
   Genes: 1158466.3.2447_36.peg
   Rhea 12463; KEGG R01082; MetaNetX MNXR99705

15. (S)-Malate:FAD oxidoreductase, irreversible (MALFADOi)
   Flavin adenine dinucleotide oxidized + L-malate => Flavin adenine dinucleotide reduced + Oxaloacetate  (cytosol)
   Genes: U5M_RS05655 or U5M_RS06840

16. Malate dehydrogenase (ubiquinone 8 as acceptor) (MDH2), EC 1.1.5.4
   L-malate + Ubiquinone-8 => Oxaloacetate + Ubiquinol-8  (cytosol)
   Genes: 1158466.3.300_40.peg
   MetaNetX MNXR69427

17. Malate dehydrogenase (menaquinone 8 as acceptor) (MDH3), EC 1.1.5.4
   L-malate + Menaquinone 8 => Menaquinol 8 + Oxaloacetate  (cytosol)
   Genes: 1158466.3.300_40.peg
   MetaNetX MNXR26688

18. succinate dehydrogenase (irreversible) (SUCDi), EC 1.3.5.2
   Ubiquinone-8 + Succinate => Fumarate + Ubiquinol-8  (cytosol)
   Genes: 1158466.3.1744_32.peg or 1158466.3.1745_27.peg or 1158466.3.1746_28.peg
   MetaNetX MNXR69008

19. succinate dehydrogenase (irreversible) (menaquinone8) (SUCDimq)
   Menaquinone 8 + Succinate => Fumarate + Menaquinol 8  (cytosol)
   Genes: 1158466.3.1744_32.peg or 1158466.3.1745_27.peg or 1158466.3.1746_28.peg

20. succinyl-CoA synthetase (ADP-forming) (SUCOAS), EC 6.2.1.5
   ATP + Coenzyme A + Succinate <=> ADP + hydrogenphosphate + Succinyl-CoA  (cytosol)
   Genes: 1158466.3.1847_21.peg or 1158466.3.1848_20.peg
   MetaNetX MNXR4958

21. succinyl-CoA:enzyme N6-(dihydrolipoyl)lysine S-succinyltransferase, irreversible (r0556ci)
   dihydrolipoamide + Succinyl-CoA => S-Succinyldihydrolipoamide + Coenzyme A  (cytosol)
   Genes: 1158466.3.2015_12.peg or 1158466.3.2016_11.peg

Genes: 1158466.3.2015_12.peg, 1158466.3.2016_11.peg, U5M_RS13905, 1158466.3.2447_36.peg, 1158466.3.2295_7.peg, U5M_RS05655, U5M_RS06840, 1158466.3.874_38.peg, 1158466.3.300_40.peg, 1158466.3.2296.peg, U5M_RS13600, U5M_RS13605, 1158466.3.2386_20.peg, U5M_RS12890, U5M_RS12885, U5M_RS12880, 1158466.3.1744_32.peg, 1158466.3.1745_27.peg, 1158466.3.1746_28.peg, 1158466.3.1847_21.peg, 1158466.3.1848_20.peg